Cardiolipin Biosynthesis CL(18:1(9Z)/22:6(4Z,7Z,10Z,13Z,16Z,19Z)/18:0/20:4(5Z,8Z,11Z,14Z)) (SMP0655355)

Organism: Rattus norvegicus
Category: Metabolite Pathway / Metabolic

Summary:
Cardiolipin (CL) is an important component of the inner mitochondrial membrane where it constitutes about 20% of the total lipid composition. It is essential for the optimal function of numerous enzymes that are involved in mitochondrial energy metabolism (Wikipedia). Cardiolipin biosynthesis occurs mainly in the mitochondria, but there also exists an alternative synthesis route for CDP-diacylglycerol that takes place in the endoplasmic reticulum. This second route may supplement this pathway. All membrane-localized enzymes are coloured dark green in the image. First, dihydroxyacetone phosphate (or glycerone phosphate) from glycolysis is used by the cytosolic enzyme glycerol-3-phosphate dehydrogenase [NAD(+)] to synthesize sn-glycerol 3-phosphate. Second, the mitochondrial outer membrane enzyme glycerol-3-phosphate acyltransferase esterifies an acyl-group to the sn-1 position of sn-glycerol 3-phosphate to form 1-acyl-sn-glycerol 3-phosphate (lysophosphatidic acid or LPA). Third, the enzyme 1-acyl-sn-glycerol-3-phosphate acyltransferase converts LPA into phosphatidic acid (PA or 1,2-diacyl-sn-glycerol 3-phosphate) by esterifying an acyl-group to the sn-2 position of the glycerol backbone. PA is then transferred to the inner mitochondrial membrane to continue cardiolipin synthesis. Fourth, magnesium-dependent phosphatidate cytidylyltransferase catalyzes the conversion of PA into CDP-diacylglycerol. Fifth, CDP-diacylglycerol--glycerol-3-phosphate 3-phosphatidyltransferase synthesizes phosphatidylglycerophosphate (PGP). Sixth, phosphatidylglycerophosphatase and protein-tyrosine phosphatase dephosphorylates PGP to form phosphatidylglycerol (PG). Last, cardiolipin synthase catalyzes the synthesis of cardiolipin by transferring a phosphatidyl group from a second CDP-diacylglycerol to PG. It requires a divalent metal cation cofactor.

References:
PMID 15057822, PMID 22673903, PMID 15489334, PMID 15632090